A KEGG organism pathway
Organism: Aegilops tauschii (wheat D) (Eukaryotes > Plants > Monocots > Grass family) (part 8 of 14)
Derived from the reference map by orthology, which does not show that the pathway is active here.

[Further reactions]
  2-Oxoglutarate <=> L-Glutamate. L-Glutamate + NADP+ + H2O <=> 2-Oxoglutarate + Ammonia + NADPH + H+ (R00248, EC 1.4.1.3, 1.4.1.4). Catalysed by glutamate dehydrogenase (NAD(P)+): 109736154, 109751836, 109756022, 109764648, 109765664, 109766922, 109768721, 109785273; glutamate dehydrogenase (NADP+): 109739474.
  Isopentenyl phosphate <=> Isopentenyl diphosphate. ATP + Isopentenyl phosphate <=> ADP + Isopentenyl diphosphate (R10093, EC 2.7.4.26). Catalysed by isopentenyl phosphate kinase: 109753727.
  Dodecanoyl-[acyl-carrier protein] <=> Dodecanoic acid. Dodecanoyl-[acyl-carrier protein] + H2O <=> Acyl-carrier protein + Dodecanoic acid (R04014, EC 3.1.2.14, 3.1.2.21). Catalysed by fatty acyl-ACP thioesterase B: 109747972, 109761208.
  (+)-Pinoresinol <=> Lariciresinol. Lariciresinol + NADP+ <=> (+)-Pinoresinol + NADPH + H+ (R10225, EC 1.23.1.1). Catalysed by pinoresinol/lariciresinol reductase: 109737033, 109785841, 109785845, 109785846.
  Lariciresinol <=> Secoisolariciresinol. Secoisolariciresinol + NADP+ <=> Lariciresinol + NADPH + H+ (R10226, EC 1.23.1.2). Catalysed by pinoresinol/lariciresinol reductase: 109737033, 109785841, 109785845, 109785846.
  Xylitol <=> D-Xylulose. Xylitol + NAD+ <=> D-Xylulose + NADH + H+ (R01896, EC 1.1.1.14). Catalysed by L-iditol 2-dehydrogenase: 109735899.
  D-Xylulose <=> D-Xylulose 5-phosphate. ATP + D-Xylulose <=> ADP + D-Xylulose 5-phosphate (R01639, EC 2.7.1.17). Catalysed by xylulokinase: 109759027, 109772629.
  (GlcNAc)3 (Man)5 (Asn)1 <=> (GlcNAc)3 (Man)3 (Asn)1. G00013 + 2 H2O <=> G00014 + 2 alpha-D-Mannose (R05984, EC 3.2.1.114). Catalysed by alpha-mannosidase II: 109783252.
  (GlcNAc)3 (Man)3 (Asn)1 <=> (GlcNAc)4 (Man)3 (Asn)1. UDP-N-acetyl-D-glucosamine + G00014 <=> UDP + G00015 (R05985, EC 2.4.1.143). Catalysed by alpha-1,6-mannosyl-glycoprotein beta-1,2-N-acetylglucosaminyltransferase: 109779500.
  (GlcNAc)4 (Man)3 (Asn)1 <=> (GlcNAc)5 (Man)3 (Asn)1. UDP-N-acetyl-D-glucosamine + G00015 <=> UDP + G00019 (R05986, EC 2.4.1.144). Catalysed by beta-1,4-mannosyl-glycoprotein beta-1,4-N-acetylglucosaminyltransferase: 109735745, 109736375, 109758585, 109773322, 109781560.
  Heparan sulfate <=> (GlcA)2 (GlcN)1 (GlcNAc)1 (LIdoA)1 (S)4. Heparan sulfate + H2O <=> Heparan sulfate + G13034 (R07811, EC 3.2.1.166). Catalysed by heparanase: 109736222, 109750281, 109770916, 109777268, 109780669.
  (GlcA)2 (GlcN)1 (GlcNAc)1 (S)2 <=> (GlcA)2 (GlcNAc)2 (S)2. Acetyl-CoA + G13037 <=> CoA + G13038 (R07815, EC 2.3.1.78). Catalysed by heparan-alpha-glucosaminide N-acetyltransferase: 109755387, 109774972, 109783785.
  (GlcA)2 (GlcNAc)2 (S)2 <=> (GlcA)2 (GlcNAc)1 (S)2. G13038 + H2O <=> G13039 + N-Acetyl-D-glucosamine (R07816, EC 3.2.1.50). Catalysed by alpha-N-acetylglucosaminidase: 109760337, 109780202.
  5-Carboxy-2-pentenoyl-CoA <=> (3S)-3-Hydroxyadipyl-CoA. 5-Carboxy-2-pentenoyl-CoA + H2O <=> (3S)-3-Hydroxyadipyl-CoA (R06942, EC 4.2.1.17). Catalysed by enoyl-CoA hydratase: 109731902.
  (3S)-3-Hydroxyadipyl-CoA <=> 3-Oxoadipyl-CoA. (3S)-3-Hydroxyadipyl-CoA + NAD+ <=> 3-Oxoadipyl-CoA + NADH + H+ (R06941, EC 1.1.1.157). Catalysed by 3-hydroxybutyryl-CoA dehydrogenase: 109749545.
  3,4-Dihydroxy-L-phenylalanine <=> 4,5-seco-Dopa. 3,4-Dihydroxy-L-phenylalanine + Oxygen <=> 4,5-seco-Dopa (R08836, EC 1.13.11.-). Catalysed by 4,5-DOPA dioxygenase extradiol: 109737788, 109744220, 109744222.
  (2S,3R)-3-Hydroxybutane-1,2,3-tricarboxylate <=> Succinate. (2S,3R)-3-Hydroxybutane-1,2,3-tricarboxylate <=> Pyruvate + Succinate (R00409, EC 4.1.3.30). Catalysed by isocitrate/methylisocitrate lyase: 109731718.
  Oxaloacetate <=> Phosphoenolpyruvate. ATP + Oxaloacetate <=> ADP + Phosphoenolpyruvate + CO2 (R00341, EC 4.1.1.49). Catalysed by phosphoenolpyruvate carboxykinase (ATP): 109761682.
  N-Acetyl-L-citrulline <=> L-Citrulline. N-Acetyl-L-citrulline + H2O <=> Acetate + L-Citrulline (R09107, EC 3.5.1.16). Catalysed by acetylornithine deacetylase: 109737524.
  Acetate <=> Acetyl-CoA. ATP + Acetate + CoA <=> AMP + Diphosphate + Acetyl-CoA (R00235, EC 6.2.1.1). Catalysed by acetyl-CoA synthetase: 109740012, 109755350; acetate/butyrate---CoA ligase: 109737755, 109737766, 109767198.
  Formate + Tetrahydrofolate <=> 10-Formyltetrahydrofolate. Tetrahydrofolate + Formate + ATP <=> ADP + Orthophosphate + 10-Formyltetrahydrofolate (R00943, EC 6.3.4.3). Catalysed by formate--tetrahydrofolate ligase: 109773868.
  5,10-Methylenetetrahydrofolate <=> 5-Methyltetrahydrofolate. 5-Methyltetrahydrofolate + NAD+ <=> 5,10-Methylenetetrahydrofolate + NADH + H+ (R07168, EC 1.5.1.54). Catalysed by methylenetetrahydrofolate reductase (NADH): 109760248.
  2-Oxo-3-hydroxy-4-phosphobutanoate <=> O-Phospho-4-hydroxy-L-threonine. O-Phospho-4-hydroxy-L-threonine + 2-Oxoglutarate <=> 2-Oxo-3-hydroxy-4-phosphobutanoate + L-Glutamate (R05085, EC 2.6.1.52). Catalysed by phosphoserine aminotransferase: 109779077.
  Pyridoxine phosphate <=> Pyridoxal phosphate. Pyridoxine phosphate + Oxygen <=> Hydrogen peroxide + Pyridoxal phosphate (R00278, EC 1.4.3.5). Catalysed by pyridoxamine 5'-phosphate oxidase: 109772771, 109785930.
  D-Glyceraldehyde 3-phosphate <=> 3-Phospho-D-glycerate. D-Glyceraldehyde 3-phosphate + NADP+ + H2O <=> 3-Phospho-D-glycerate + NADPH + H+ (R01058, EC 1.2.1.9). Catalysed by glyceraldehyde-3-phosphate dehydrogenase (NADP+): 109779646.
  2-trans,6-trans-Farnesal <=> Farnesoic acid. 2-trans,6-trans-Farnesal + NAD+ + H2O <=> Farnesoic acid + NADH + H+ (R08146, EC 1.2.1.3). Catalysed by aldehyde dehydrogenase (NAD+): 109736031, 109739528, 109740989, 109749016, 109760664, 109769924, 109785193.
  Carbamoyl phosphate <=> N-Carbamoyl-L-aspartate. Carbamoyl phosphate + L-Aspartate <=> Orthophosphate + N-Carbamoyl-L-aspartate (R01397, EC 2.1.3.2). Catalysed by aspartate carbamoyltransferase catalytic subunit: 109775616.
  N-Carbamoyl-L-aspartate <=> (S)-Dihydroorotate. (S)-Dihydroorotate + H2O <=> N-Carbamoyl-L-aspartate (R01993, EC 3.5.2.3). Catalysed by dihydroorotase: 109771678.
  (S)-Dihydroorotate <=> Orotate. (S)-Dihydroorotate + Quinone <=> Orotate + Hydroquinone (R01868, EC 1.3.5.2). Catalysed by dihydroorotate dehydrogenase: 109733898.
  Orotate + 5-Phospho-alpha-D-ribose 1-diphosphate <=> Orotidine 5'-phosphate. Orotidine 5'-phosphate + Diphosphate <=> Orotate + 5-Phospho-alpha-D-ribose 1-diphosphate (R01870, EC 2.4.2.10). Catalysed by uridine monophosphate synthetase: 109765820, 109765822, 109765832.
  Orotidine 5'-phosphate <=> UMP. Orotidine 5'-phosphate <=> UMP + CO2 (R00965, EC 4.1.1.23). Catalysed by uridine monophosphate synthetase: 109765820, 109765822, 109765832.
  Starch <=> Maltodextrin. Starch + n H2O <=> (n+1) Maltodextrin (R11261, EC 3.2.1.68). Catalysed by isoamylase: 109733236, 109761847, 109787435.
  L-Threonine <=> 2-Oxobutanoate. L-Threonine <=> 2-Oxobutanoate + Ammonia (R00996, EC 4.3.1.19). Catalysed by threonine dehydratase: 109747588, 109751503.
  L-Tyrosine <=> Tyramine. L-Tyrosine <=> Tyramine + CO2 (R00736, EC 4.1.1.28). Catalysed by aromatic-L-amino-acid/L-tryptophan decarboxylase: 109734067, 109739063, 109745201, 109748394, 109749033, 109749204, 109751651, 109754049, 109756139, 109756159, 109758274, 109759289, 109759294, 109760837, 109781101, 109782055, 109783548, 109783549.
  (2R)-3-Sulfolactate <=> 3-Sulfopyruvate. (2R)-3-Sulfolactate + NAD+ <=> 3-Sulfopyruvate + NADH + H+ (R07136, EC 1.1.1.37). Catalysed by malate dehydrogenase: 109742567; malate dehydrogenase: 109749008, 109751657, 109759790, 109772367, 109782175, 109784558.
  O-Phospho-L-homoserine <=> L-Threonine. O-Phospho-L-homoserine + H2O <=> L-Threonine + Orthophosphate (R01466, EC 4.2.3.1). Catalysed by threonine synthase: 109744960, 109775980.
  8-Amino-7-(carboxyamino)nonanoate <=> Dethiobiotin. 8-Amino-7-(carboxyamino)nonanoate + ATP <=> Dethiobiotin + ADP + Orthophosphate (R12934, EC 6.3.3.3). Catalysed by bifunctional dethiobiotin synthetase / spermidine---8-amino-7-oxononanoate transaminase: 109759698.
  N-Acetyl-alpha-D-galactosamine 1-phosphate <=> UDP-N-acetyl-D-galactosamine. UTP + N-Acetyl-alpha-D-galactosamine 1-phosphate <=> Diphosphate + UDP-N-acetyl-D-galactosamine (R10183, EC 2.7.7.83). Catalysed by UDP-N-acetylglucosamine/UDP-N-acetylgalactosamine diphosphorylase: 109782916.
  Testosterone <=> Dihydrotestosterone. Dihydrotestosterone + NADP+ <=> Testosterone + NADPH + H+ (R02497, EC 1.3.1.22). Catalysed by 3-oxo-5-alpha-steroid 4-dehydrogenase 3 / polyprenol reductase: 109764908.
  1D-myo-Inositol 1,3,4-trisphosphate <=> D-myo-Inositol 3,4-bisphosphate. 1D-myo-Inositol 1,3,4-trisphosphate + H2O <=> D-myo-Inositol 3,4-bisphosphate + Orthophosphate (R03427, EC 3.1.3.57). Catalysed by 3'(2'), 5'-bisphosphate nucleotidase / inositol polyphosphate 1-phosphatase: 109732486, 109734469, 109770883.
  1D-myo-Inositol 3-phosphate <=> myo-Inositol. 1D-myo-Inositol 3-phosphate + H2O <=> myo-Inositol + Orthophosphate (R01187, EC 3.1.3.25). Catalysed by myo-inositol-1(or 4)-monophosphatase: 109748290; inositol-phosphate phosphatase / L-galactose 1-phosphate phosphatase: 109738639; inositol-phosphate phosphatase / L-galactose 1-phosphate phosphatase / histidinol-phosphatase: 109768500.
  L-Arginine <=> Agmatine. L-Arginine <=> Agmatine + CO2 (R00566, EC 4.1.1.19). Catalysed by arginine decarboxylase: 109754377, 109757809, 109764504, 109768991, 109774157.
  N4-Acetylaminobutanal <=> 4-Acetamidobutanoate. N4-Acetylaminobutanal + NAD+ + H2O <=> 4-Acetamidobutanoate + NADH + H+ (R05050, EC 1.2.1.3). Catalysed by aldehyde dehydrogenase (NAD+): 109736031, 109739528, 109740989, 109749016, 109760664, 109769924, 109785193; aldehyde dehydrogenase family 7 member A1: 109774117.
  5-Hydroxy-L-tryptophan <=> Serotonin. 5-Hydroxy-L-tryptophan <=> Serotonin + CO2 (R02701, EC 4.1.1.28). Catalysed by aromatic-L-amino-acid/L-tryptophan decarboxylase: 109734067, 109739063, 109745201, 109748394, 109749033, 109749204, 109751651, 109754049, 109756139, 109756159, 109758274, 109759289, 109759294, 109760837, 109781101, 109782055, 109783548, 109783549.
  3,4-Dihydroxy-L-phenylalanine <=> Dopamine. 3,4-Dihydroxy-L-phenylalanine <=> Dopamine + CO2 (R02080, EC 4.1.1.28). Catalysed by aromatic-L-amino-acid/L-tryptophan decarboxylase: 109734067, 109739063, 109745201, 109748394, 109749033, 109749204, 109751651, 109754049, 109756139, 109756159, 109758274, 109759289, 109759294, 109760837, 109781101, 109782055, 109783548, 109783549.
  Adenylyl sulfate <=> 3'-Phosphoadenylyl sulfate. ATP + Adenylyl sulfate <=> ADP + 3'-Phosphoadenylyl sulfate (R00509, EC 2.7.1.25). Catalysed by adenylylsulfate kinase: 109762288, 109776171, 109778867; 3'-phosphoadenosine 5'-phosphosulfate synthase: 109732641, 109747366, 109756326, 109764310.
  2,5-Dioxopentanoate <=> 2-Oxoglutarate. 2,5-Dioxopentanoate + NADP+ + H2O <=> 2-Oxoglutarate + NADPH + H+ (R00264, EC 1.2.1.3). Catalysed by aldehyde dehydrogenase (NAD+): 109736031, 109739528, 109740989, 109749016, 109760664, 109769924, 109785193.
  GMP <=> Guanosine. GMP + H2O <=> Guanosine + Orthophosphate (R01227, EC 3.1.3.5). Catalysed by 5'/3'-nucleotidase: 109770846, 109784434.
  Canthaxanthin <=> Phoenicoxanthin. Canthaxanthin + 2 Reduced ferredoxin + H+ + Oxygen <=> Phoenicoxanthin + 2 Oxidized ferredoxin + H2O (R07568, EC 1.14.15.24). Catalysed by beta-carotene 3-hydroxylase: 109759864, 109783558.
  Phoenicoxanthin <=> Astaxanthin. Phoenicoxanthin + 2 Reduced ferredoxin + H+ + Oxygen <=> Astaxanthin + 2 Oxidized ferredoxin + H2O (R07572, EC 1.14.15.24). Catalysed by beta-carotene 3-hydroxylase: 109759864, 109783558.
  L-Arogenate <=> L-Tyrosine. L-Arogenate + NADP+ <=> L-Tyrosine + CO2 + NADPH + H+ (R00733, EC 1.3.1.78). Catalysed by arogenate dehydrogenase (NADP+), plant: 109757600, 109758435, 109758438.
  alpha-D-Glucose 6-phosphate <=> D-Glucose 1-phosphate. D-Glucose 1-phosphate <=> alpha-D-Glucose 6-phosphate (R00959, EC 5.4.2.2). Catalysed by phosphoglucomutase: 109764333.
  Phosphatidyl-N-methylethanolamine <=> Phosphatidyl-N-dimethylethanolamine. S-Adenosyl-L-methionine + Phosphatidyl-N-methylethanolamine <=> S-Adenosyl-L-homocysteine + Phosphatidyl-N-dimethylethanolamine (R03424, EC 2.1.1.71). Catalysed by phosphatidyl-N-methylethanolamine N-methyltransferase: 109736193.
  Phosphatidyl-N-dimethylethanolamine <=> Phosphatidylcholine. S-Adenosyl-L-methionine + Phosphatidyl-N-dimethylethanolamine <=> S-Adenosyl-L-homocysteine + Phosphatidylcholine (R01320, EC 2.1.1.71). Catalysed by phosphatidyl-N-methylethanolamine N-methyltransferase: 109736193.
  L-Glutamate 5-semialdehyde <=> L-Glutamate. L-Glutamate 5-semialdehyde + NADP+ + H2O <=> L-Glutamate + NADPH + H+ (R13148, EC 1.2.1.88). Catalysed by 1-pyrroline-5-carboxylate dehydrogenase: 109732737.
  N-Acetyl-D-glucosamine <=> N-Acetyl-D-glucosamine 6-phosphate. ATP + N-Acetyl-D-glucosamine <=> ADP + N-Acetyl-D-glucosamine 6-phosphate (R01201, EC 2.7.1.59). Catalysed by N-acetylglucosamine kinase: 109748618, 109758265.
  D-Mannose <=> D-Mannose 6-phosphate. ATP + D-Mannose <=> ADP + D-Mannose 6-phosphate (R01326, EC 2.7.1.1). Catalysed by hexokinase: 109733490, 109736761, 109737843, 109742409, 109759197, 109770855, 109775221, 109781800, 109783982.
  Lactosylceramide <=> Globotriaosylceramide. UDP-D-galactose + Lactosylceramide <=> UDP + Globotriaosylceramide (R05960, EC 2.4.1.228). Catalysed by lactosylceramide 4-alpha-galactosyltransferase: 109732097.
  UDP-glucuronate <=> UDP-D-galacturonate (R01385, EC 5.1.3.6). Catalysed by UDP-glucuronate 4-epimerase: 109737492, 109740359, 109753346, 109755754, 109767443.
  Hexadecanoic acid <=> Palmitoyl-CoA. ATP + Hexadecanoic acid + CoA <=> AMP + Palmitoyl-CoA + Diphosphate (R01280, EC 6.2.1.3). Catalysed by long-chain-fatty-acid---CoA ligase: 109736138, 109736139, 109739555, 109741381, 109753022, 109759520, 109760892, 109763519, 109772725, 109774792, 109779749, 109779770.
  Ubiquinone + NADH + H+ => Ubiquinol + NAD+. Ubiquinone + NADH + H+ + 4 H+ <=> Ubiquinol + NAD+ + 4 H+ (R11945, EC 7.1.1.2). Catalysed by NADH-ubiquinone oxidoreductase chain 3: 120962441; NADH-ubiquinone oxidoreductase chain 5: 109737140; NADH-ubiquinone oxidoreductase chain 6: 109732985, 109737138, 109737391, 109764330, 109772468, 120963057, 120976899; NADH dehydrogenase (ubiquinone) Fe-S protein 1: 109734809; NADH dehydrogenase (ubiquinone) Fe-S protein 2: 109785080, 120966690; NADH dehydrogenase (ubiquinone) Fe-S protein 3: 109751352; NADH dehydrogenase (ubiquinone) Fe-S protein 7: 109787520, 120976792; NADH dehydrogenase (ubiquinone) Fe-S protein 8: 109766027; NADH dehydrogenase (ubiquinone) flavoprotein 1: 109742113; NADH dehydrogenase (ubiquinone) flavoprotein 2: 109743069; NAD(P)H-quinone oxidoreductase subunit 1: 109764046, ndhA (16693702); NAD(P)H-quinone oxidoreductase subunit 2: ndhB (16693681); NAD(P)H-quinone oxidoreductase subunit 3: ndhC (16693634); NAD(P)H-quinone oxidoreductase subunit 4: 109739801, ndhD (16693697); NAD(P)H-quinone oxidoreductase subunit 4L: ndhE (16693699); NAD(P)H-quinone oxidoreductase subunit 5: ndhF (16693692); NAD(P)H-quinone oxidoreductase subunit 6: ndhG (16693700); NAD(P)H-quinone oxidoreductase subunit H: ndhH (16693691); NAD(P)H-quinone oxidoreductase subunit I: ndhI (16693701); NAD(P)H-quinone oxidoreductase subunit J: ndhJ (16693632); NAD(P)H-quinone oxidoreductase subunit K: ndhK (16693633).
  Ubiquinone + Succinate <=> Ubiquinol + Fumarate (R13223, EC 1.3.5.1). Catalysed by succinate dehydrogenase (ubiquinone) flavoprotein subunit: 109753010, 109757946; succinate dehydrogenase (ubiquinone) iron-sulfur subunit: 109762674, 109763002.
  D-Ribose 5-phosphate <=> 5-Phospho-alpha-D-ribose 1-diphosphate. ATP + D-Ribose 5-phosphate <=> AMP + 5-Phospho-alpha-D-ribose 1-diphosphate (R01049, EC 2.7.6.1). Catalysed by ribose-phosphate pyrophosphokinase: 109742939, 109746322, 109755913.
  (Glc)3 (GlcNAc)2 (Man)9 (PP-Dol)1 + Protein asparagine <=> Dolichyl diphosphate + (Glc)3 (GlcNAc)2 (Man)9 (Asn)1. Protein asparagine + G00008 <=> Dolichyl diphosphate + G00009 (R05976, EC 2.4.99.18). Catalysed by dolichyl-diphosphooligosaccharide---protein glycosyltransferase subunit 4: 109759705; dolichyl-diphosphooligosaccharide---protein glycosyltransferase: 109736166, 109741062, 109758378; dolichyl-diphosphooligosaccharide---protein glycosyltransferase subunit 1 (ribophorin I): 109745918, 109783812; dolichyl-diphosphooligosaccharide---protein glycosyltransferase subunit 2 (ribophorin II): 109740775; dolichyl-diphosphooligosaccharide---protein glycosyltransferase subunit DAD1/OST2: 109752285, 109752290, 109768939; dolichyl-diphosphooligosaccharide---protein glycosyltransferase subunit DDOST/WBP1: 109758869.
  ADP + Orthophosphate <=> ATP + H2O. ATP + H2O <=> ADP + Orthophosphate (R00086, EC 3.6.1.15, 3.6.1.5). Catalysed by apyrase: 109733038; nucleoside-triphosphatase: 109750338; apyrase: 109734741, 109734997, 109735821, 109746380, 109752413, 109754172, 109756907, 109762626.
  Plastoquinol + Oxidized plastocyanin => Plastoquinone + Reduced plastocyanin. Plastoquinol + 2 Oxidized plastocyanin + 2 H+ <=> Plastoquinone + 2 Reduced plastocyanin + 4 H+ (R03817, EC 7.1.1.6). Catalysed by cytochrome b6-f complex iron-sulfur subunit: 109739965, 109787183.
  Plastoquinone + H2O => Plastoquinol + Oxygen. 2 H2O + 2 Plastoquinone + 4 hn <=> Oxygen + 2 Plastoquinol (R09503, EC 1.10.3.9). Catalysed by photosystem II P680 reaction center D2 protein: psbD (16693600).
  Reduced plastocyanin + Oxidized ferredoxin => Oxidized plastocyanin + Reduced ferredoxin. Reduced plastocyanin + Oxidized ferredoxin + hn <=> Oxidized plastocyanin + Reduced ferredoxin (R09542, EC 1.97.1.12). Catalysed by photosystem I P700 chlorophyll a apoprotein A1: 120966717, psaA (16693625); photosystem I P700 chlorophyll a apoprotein A2: psaB (16693624); photosystem I iron-sulfur center: psaC (16693698).
  D-Ribose 5-phosphate + D-Glyceraldehyde 3-phosphate + L-Glutamine <=> Pyridoxal phosphate. D-Ribose 5-phosphate + D-Glyceraldehyde 3-phosphate + L-Glutamine <=> Pyridoxal phosphate + L-Glutamate + 3 H2O + Orthophosphate (R10089, EC 4.3.3.6). Catalysed by pyridoxal 5'-phosphate synthase pdxS subunit: 109757789, 109771478; pyridoxal 5'-phosphate synthase pdxT subunit: 109731717, 109766728.
  L-Lysine <=> N6-(L-1,3-Dicarboxypropyl)-L-lysine. N6-(L-1,3-Dicarboxypropyl)-L-lysine + NADP+ + H2O <=> L-Lysine + 2-Oxoglutarate + NADPH + H+ (R00716, EC 1.5.1.8). Catalysed by alpha-aminoadipic semialdehyde synthase: 109771574.
  N6-(L-1,3-Dicarboxypropyl)-L-lysine <=> L-2-Aminoadipate 6-semialdehyde. N6-(L-1,3-Dicarboxypropyl)-L-lysine + NAD+ + H2O <=> L-Glutamate + L-2-Aminoadipate 6-semialdehyde + NADH + H+ (R02313, EC 1.5.1.9). Catalysed by alpha-aminoadipic semialdehyde synthase: 109771574.
  L-2-Aminoadipate 6-semialdehyde <=> L-2-Aminoadipate. L-2-Aminoadipate 6-semialdehyde + NAD+ + H2O <=> L-2-Aminoadipate + NADH + H+ (R03102, EC 1.2.1.31). Catalysed by aldehyde dehydrogenase family 7 member A1: 109774117.
  L-2-Aminoadipate 6-semialdehyde <=> L-2-Aminoadipate. L-2-Aminoadipate 6-semialdehyde + NADP+ + H2O <=> L-2-Aminoadipate + NADPH + H+ (R03103, EC 1.2.1.31). Catalysed by aldehyde dehydrogenase family 7 member A1: 109774117.
  2-Oxoadipate <=> Glutaryl-CoA. 2-Oxoadipate + CoA + NAD+ <=> Glutaryl-CoA + CO2 + NADH + H+ (R01933, EC 1.2.1.-). Catalysed by dihydrolipoyl dehydrogenase: 109767106, 109767658, 109770946; 2-oxoglutarate dehydrogenase E2 component (dihydrolipoamide succinyltransferase): 109744323, 109778526.
  Malonyl-[acyl-carrier protein] + Hexadecanoyl-[acp] <=> 3-Oxostearoyl-[acp]. Hexadecanoyl-[acp] + Malonyl-[acyl-carrier protein] <=> 3-Oxostearoyl-[acp] + Acyl-carrier protein + CO2 (R07762, EC 2.3.1.179). Catalysed by 3-oxoacyl-[acyl-carrier-protein] synthase II: 109733888, 109741331, 109747300, 109752735, 109758063, 109772431, 109782457.
  3-Oxostearoyl-[acp] <=> (3R)-3-Hydroxyoctadecanoyl-[acyl-carrier protein]. 3-Oxostearoyl-[acp] + NADPH + H+ <=> (3R)-3-Hydroxyoctadecanoyl-[acyl-carrier protein] + NADP+ (R07763, EC 1.1.1.100). Catalysed by 3-oxoacyl-[acyl-carrier protein] reductase: 109741677, 109741688, 109743774, 109753388, 109755486, 109758636, 109768910, 109773627, 109777613, 109779150, 109782171, 109783977.
  (3R)-3-Hydroxyoctadecanoyl-[acyl-carrier protein] <=> (2E)-Octadecenoyl-[acp]. (3R)-3-Hydroxyoctadecanoyl-[acyl-carrier protein] <=> (2E)-Octadecenoyl-[acp] + H2O (R07764, EC 2.3.1.-, 4.2.1.-). Catalysed by 3-hydroxyacyl-[acyl-carrier-protein] dehydratase: 109746058.
  (2E)-Octadecenoyl-[acp] <=> Octadecanoyl-[acyl-carrier protein]. (2E)-Octadecenoyl-[acp] + NADH + H+ <=> Octadecanoyl-[acyl-carrier protein] + NAD+ (R07765, EC 1.3.1.9). Catalysed by enoyl-[acyl-carrier protein] reductase I: 109748461, 109775828.
  Octadecanoyl-[acyl-carrier protein] <=> Octadecanoic acid. Octadecanoyl-[acyl-carrier protein] + H2O <=> Acyl-carrier protein + Octadecanoic acid (R08163, EC 3.1.2.14). Catalysed by fatty acyl-ACP thioesterase A: 109765270.
  Octanoyl-[acp] <=> Octanoic acid. Octanoyl-[acp] + H2O <=> Acyl-carrier protein + Octanoic acid (R08157, EC 3.1.2.21). Catalysed by fatty acyl-ACP thioesterase B: 109747972, 109761208.
  Decanoyl-[acp] <=> Decanoic acid. Decanoyl-[acp] + H2O <=> Acyl-carrier protein + Decanoic acid (R08158, EC 3.1.2.21). Catalysed by fatty acyl-ACP thioesterase B: 109747972, 109761208.
  Tetradecanoyl-[acp] <=> Tetradecanoic acid. Tetradecanoyl-[acp] + H2O <=> Acyl-carrier protein + Tetradecanoic acid (R08159, EC 3.1.2.14). Catalysed by fatty acyl-ACP thioesterase B: 109747972, 109761208.
  Hexadecanoyl-[acp] <=> Hexadecanoic acid. Hexadecanoyl-[acp] + H2O <=> Acyl-carrier protein + Hexadecanoic acid (R01706, EC 3.1.2.14). Catalysed by fatty acyl-ACP thioesterase B: 109747972, 109761208.
  Hexadecanoic acid <=> Palmitoyl-CoA. Palmitoyl-CoA + H2O <=> CoA + Hexadecanoic acid (R01274, EC 3.1.2.2, 3.1.2.22). Catalysed by acyl-coenzyme A thioesterase 1/2/4: 109761356; palmitoyl-protein thioesterase: 109758352, 109772768, 109786319.
  Palmitoyl-CoA + Retinol <=> CoA + Retinyl palmitate (R02367, EC 2.3.1.76). Catalysed by diacylglycerol O-acyltransferase 1: 109752785, 109765064.
  Retinol <=> Retinal. Retinol + NAD+ <=> Retinal + NADH + H+ (R02124, EC 1.1.1.1). Catalysed by alcohol dehydrogenase: 109731805, 109772750, 109775645; S-(hydroxymethyl)glutathione dehydrogenase / alcohol dehydrogenase: 109734537, 109756018, 109779034, 109784312.
  Links beta-Carotene and Zeaxanthin. beta-Carotene + 4 Reduced ferredoxin + 2 H+ + 2 Oxygen <=> Zeaxanthin + 4 Oxidized ferredoxin + 2 H2O (R09747, EC 1.14.15.24). Catalysed by beta-carotene 3-hydroxylase: 109759864, 109783558.
  Links Retinol and Retinyl ester. Acyl-CoA + Retinol <=> CoA + Retinyl ester (R02366, EC 2.3.1.76). Catalysed by diacylglycerol O-acyltransferase 1: 109752785, 109765064.
  11-cis-Retinol <=> 11-cis-Retinyl palmitate. Palmitoyl-CoA + 11-cis-Retinol <=> CoA + 11-cis-Retinyl palmitate (R08381, EC 2.3.1.76). Catalysed by diacylglycerol O-acyltransferase 1: 109752785, 109765064.
  Retinol <=> Retinal. Retinol + NADP+ <=> Retinal + NADPH + H+ (R08379, EC 1.1.1.300, 1.1.1.-). Catalysed by dehydrogenase/reductase SDR family member 4: 109786642.
  Hexadecanoic acid <=> 16-Hydroxypalmitate. Hexadecanoic acid + [Reduced NADPH---hemoprotein reductase] + Oxygen <=> 16-Hydroxypalmitate + [Oxidized NADPH---hemoprotein reductase] + H2O (R09451, EC 1.14.14.80, 1.14.-.-). Catalysed by fatty acid omega-hydroxylase: 109740636, 109741799; long-chain fatty acid omega-monooxygenase: 109749609.
  CoA <=> Acyl-carrier protein. CoA + Apo-[acyl-carrier protein] <=> Adenosine 3',5'-bisphosphate + Acyl-carrier protein (R01625, EC 2.7.8.-). Catalysed by 4'-phosphopantetheinyl transferase: 109760192, 109775950, 109781071.
  Pantetheine 4'-phosphate <=> Dephospho-CoA. Dephospho-CoA + H2O <=> Pantetheine 4'-phosphate + AMP (R03036, EC 3.6.1.9). Catalysed by ectonucleotide pyrophosphatase/phosphodiesterase family member 1/3: 109769794, 141042269.
  Hexadecanoyl-[acp] <=> Hexadecenoyl-[acyl-carrier protein]. Hexadecanoyl-[acp] + 2 Reduced ferredoxin + Oxygen + 2 H+ <=> Hexadecenoyl-[acyl-carrier protein] + 2 Oxidized ferredoxin + 2 H2O (R08161, EC 1.14.19.2). Catalysed by acyl-[acyl-carrier protein] desaturase: 109737747, 109742804, 109743731, 109747362, 109748642, 109748975, 109749248, 109759486, 109763251, 109763252, 109766563, 109779328, 109782689.
  Hexadecenoyl-[acyl-carrier protein] <=> (9Z)-Hexadecenoic acid. Hexadecenoyl-[acyl-carrier protein] + H2O <=> Acyl-carrier protein + (9Z)-Hexadecenoic acid (R08162, EC 3.1.2.14). Catalysed by fatty acyl-ACP thioesterase A: 109765270.
  Acetyl-CoA <=> Malonyl-CoA. Malonyl-CoA <=> Acetyl-CoA + CO2 (R00233, EC 4.1.1.9). Catalysed by malonyl-CoA decarboxylase: 109774503.
  Malonyl-CoA <=> Very-long-chain 3-oxoacyl-CoA. Very-long-chain acyl-CoA + Malonyl-CoA <=> Very-long-chain 3-oxoacyl-CoA + CO2 + CoA (R10825, EC 2.3.1.199). Catalysed by 3-ketoacyl-CoA synthase: 109731451, 109733085, 109733087, 109733089, 109733090, 109733887, 109739633, 109739723, 109740860, 109743970, 109745323, 109745610, 109746289, 109746362, 109747063, 109747064, 109747065, 109748079, 109748104, 109749894, 109750508, 109751555, 109751979, 109753288, 109753289, 109758154, 109758728, 109758786, 109759919, 109760347, 109761369, 109761926, 109764188, 109764389, 109764691, 109764815, 109766471, 109767526, 109768171, 109768181, 109770245, 109770408, 109770596, 109773270, 109774309, 109774334, 109776044, 109776861, 109777071, 109781205, 109781475, 109782561, 109783633, 109787337, 120970313, 141027903, 141027925.
  Acetoacetyl-CoA <=> (S)-3-Hydroxybutanoyl-CoA. (S)-3-Hydroxybutanoyl-CoA + NADP+ <=> Acetoacetyl-CoA + NADPH + H+ (R01976, EC 1.1.1.157). Catalysed by 3-hydroxybutyryl-CoA dehydrogenase: 109749545.
  beta-Sitosterol <=> Stigmasterol. beta-Sitosterol + NADPH + H+ + Oxygen <=> Stigmasterol + NADP+ + 2 H2O (R07489, EC 1.14.19.41). Catalysed by sterol 22-desaturase: 109746138, 109757150, 109772439.
  Episterol <=> 5,7,24(28)-Ergostatrienol. Episterol + 2 Ferrocytochrome b5 + Oxygen + 2 H+ <=> 5,7,24(28)-Ergostatrienol + 2 Ferricytochrome b5 + 2 H2O (R07505). Catalysed by Delta7-sterol 5-desaturase: 109738537.
  24-Methylenecholesterol <=> 24-epi-Campesterol. 24-Methylenecholesterol + NADPH + H+ <=> 24-epi-Campesterol + NADP+ (R11096, EC 1.3.1.-). Catalysed by Delta24-sterol reductase: 109760115.
  24-epi-Campesterol <=> Brassicasterol. 24-epi-Campesterol + NADPH + H+ + Oxygen <=> Brassicasterol + NADP+ + 2 H2O (R11097, EC 1.14.19.41). Catalysed by sterol 22-desaturase: 109746138, 109757150, 109772439.
  Carnosine <=> beta-Alanyl-N(pi)-methyl-L-histidine. S-Adenosyl-L-methionine + Carnosine <=> S-Adenosyl-L-homocysteine + beta-Alanyl-N(pi)-methyl-L-histidine (R02144, EC 2.1.1.22). Catalysed by carnosine N-methyltransferase: 109773426.
  Methylmalonate <=> (R)-Methylmalonyl-CoA. Methylmalonate + CoA + ATP <=> (R)-Methylmalonyl-CoA + AMP + Diphosphate (R03383, EC 6.2.1.-). Catalysed by malonyl-CoA/methylmalonyl-CoA synthetase: 109753580.
  Propanoyl-CoA <=> 2-Methylacetoacetyl-CoA. Propanoyl-CoA + Acetyl-CoA <=> CoA + 2-Methylacetoacetyl-CoA (R00927, EC 2.3.1.16). Catalysed by acetyl-CoA acyltransferase 1: 109779883, 109787002.
  Propanoyl-CoA <=> Enzyme N6-(S-propyldihydrolipoyl)lysine. Propanoyl-CoA + Enzyme N6-(dihydrolipoyl)lysine <=> CoA + Enzyme N6-(S-propyldihydrolipoyl)lysine (R10998, EC 2.3.1.168). Catalysed by 2-oxoisovalerate dehydrogenase E2 component (dihydrolipoyl transacylase): 109772738.
  L-Glutamate <=> L-Glutamine. L-Glutamine + H2O <=> L-Glutamate + Ammonia (R00256, EC 6.3.5.5). Catalysed by carbamoyl-phosphate synthase large subunit: 109761892; carbamoyl-phosphate synthase small subunit: 109731414.
  2-Oxoglutaramate <=> 2-Oxoglutarate. 2-Oxoglutaramate + H2O <=> 2-Oxoglutarate + Ammonia (R00269, EC 3.5.1.3). Catalysed by omega-amidase: 109760624, 109768019.
  2-Oxoglutarate <=> L-Glutamate. 2 L-Glutamate + NAD+ <=> L-Glutamine + 2-Oxoglutarate + NADH + H+ (R00093, EC 1.4.1.14). Catalysed by glutamate synthase (NADH): 109760356.
  L-Glutamate <=> (S)-1-Pyrroline-5-carboxylate. (S)-1-Pyrroline-5-carboxylate + NAD+ + 2 H2O <=> L-Glutamate + NADH + H+ (R00707, EC 1.2.1.88). Catalysed by 1-pyrroline-5-carboxylate dehydrogenase: 109732737.
  2-Oxoglutarate <=> L-Glutamate. L-Glutamate + NAD+ + H2O <=> 2-Oxoglutarate + Ammonia + NADH + H+ (R00243, EC 1.4.1.3). Catalysed by glutamate dehydrogenase (NAD(P)+): 109736154, 109751836, 109756022, 109764648, 109765664, 109766922, 109768721, 109785273.

The pathway described above: Metabolic pathways - Aegilops tauschii (wheat D)
KEGG pathway ats01100
